Propanoate Metabolism (SMP0446077)

Organism: Salmonella enterica subsp. enterica serovar Newport str. SL254
Category: Metabolite Pathway / Metabolic
Propagated by homology from SMP0000957

Description:
Starting from L-threonine, this compound is deaminated through a threonine deaminase resulting in a hydrogen ion, a water molecule and a (2z)-2-aminobut-2-enoate. The latter compound then isomerizes to a 2-iminobutanoate, This compound then reacts spontaneously with hydrogen ion and a water molecule resulting in a ammonium and a 2-Ketobutyric acid. The latter compound interacts with CoA through a pyruvate formate-lyase / 2-ketobutyrate formate-lyase resulting in a formic acid and a propionyl-CoA. Propionyl-CoA can then be processed either into a 2-methylcitric acid or into a propanoyl phosphate. Propionyl-CoA interacts with oxalacetic acid and a water molecule through a 2-methylcitrate synthase resulting in a hydrogen ion, a CoA and a 2-Methylcitric acid.The latter compound is dehydrated through a 2-methylcitrate dehydratase resulting in a water molecule and cis-2-methylaconitate. The latter compound is then dehydrated by a bifunctional aconitate hydratase 2 and 2-methylisocitrate dehydratase resulting in a water molecule and methylisocitric acid. The latter compound is then processed by 2-methylisocitrate lyase resulting in a release of succinic acid and pyruvic acid. Succinic acid can then interact with a propionyl-CoA through a propionyl-CoA:succinate CoA transferase resulting in a propionic acid and a succinyl CoA. Succinyl-CoA is then isomerized through a methylmalonyl-CoA mutase resulting in a methylmalonyl-CoA. This compound is then decarboxylated through a methylmalonyl-CoA decarboxylase resulting in a release of Carbon dioxide and Propionyl-CoA. Propionyl-CoA interacts with a phosphate through a phosphate acetyltransferase / phosphate propionyltransferase resulting in a CoA and a propanoyl phosphate. Propionyl-CoA can react with a phosphate through a phosphate acetyltransferase / phosphate propionyltransferase resulting in a CoA and a propanoyl phosphate. The latter compound is then dephosphorylated through a ADP driven acetate kinase/propionate kinase protein complex resulting in an ATP and Propionic acid. Propionic acid can be processed by a reaction with CoA through a ATP-driven propionyl-CoA synthetase resulting in a pyrophosphate, an AMP and a propionyl-CoA.